A KEGG organism pathway
Organism: Streptomyces sp. N50 (Prokaryotes > Bacteria > Actinomycetota > Streptomyces)
Projected from a reference pathway through KEGG orthologs, so not all of it need apply to this organism.
Only part of this genome's gene assignments is listed here.

Reactions
- Chorismate => Anthranilate. Chorismate + L-Glutamine <=> Anthranilate + Pyruvate + L-Glutamate (R00986, EC 4.1.3.27). Catalysed by anthranilate synthase component I: R2B38_08950.

The pathway described above: Phenazine biosynthesis - Streptomyces sp. N50
KEGG pathway strk00405
Class: Metabolism > Biosynthesis of other secondary metabolites
